output (mishakula-group/BioEMMA_article): sucrose degradation III (sucrose invertase)
Organism: an organism or community that the file does not name
11 reactions and 5 genes.

1. sucrose glucohydrolase, EC 3.2.1.20
   H2O + Sucrose → D-Glucose + D-Fructose  (cytosol)
   Genes: GJPNBCKF_02474
   KEGG R00801, R06087; MetaNetX MNXR104638

2. ATP:D-glucose 6-phosphotransferase, EC 2.7.1.1, 2.7.1.2
   D-Glucose + ATP → H+ + ADP + D-glucose-6-phosphate  (cytosol)
   Genes: GJPNBCKF_01114
   KEGG R00299; MetaNetX MNXR100612

3. D-glucose-6-phosphate aldose-ketose-isomerase, EC 5.3.1.9
   D-glucose-6-phosphate ⇌ D-fructose-6-phosphate  (cytosol)
   Genes: GJPNBCKF_01711
   KEGG R00771; MetaNetX MNXR106678

4. beta-D-Glucose 6-phosphate ketol-isomerase, EC 5.3.1.9
   beta-D-Glucose 6-phosphate ⇌ D-fructose-6-phosphate  (cytosol)
   Genes: GJPNBCKF_01711

5. alpha-D-Glucose 6-phosphate ketol-isomerase, EC 5.3.1.9
   D-glucose-6-phosphate ⇌ beta-D-Glucose 6-phosphate  (cytosol)
   Genes: GJPNBCKF_01711

6. ATP:D-fructose 6-phosphotransferase, EC 2.7.1.4
   ATP + D-Fructose → H+ + ADP + D-fructose-6-phosphate  (cytosol)
   Genes: GJPNBCKF_01395 or GJPNBCKF_02466
   KEGG R00760; MetaNetX MNXR106668

7. ATP:D-fructose 6-phosphotransferase, EC 2.7.1.4
   ATP + D-Fructose → H+ + ADP + 6-O-phosphonato-beta-D-fructofuranose  (cytosol)
   Genes: GJPNBCKF_01395 or GJPNBCKF_02466

8. alpha-D-Glucose 6-phosphate ketol-isomerase, EC 5.3.1.9
   6-O-phosphonato-alpha-D-glucopyranose ⇌ 6-O-phosphonato-beta-D-fructofuranose  (cytosol)
   Genes: GJPNBCKF_01711

9. ATP:beta-D-glucose 6-phosphotransferase, EC 2.7.1.1, 2.7.1.2
   beta-D-Glucose + ATP → H+ + ADP + beta-D-Glucose 6-phosphate  (cytosol)
   Genes: GJPNBCKF_01114
   KEGG R01600; MetaNetX MNXR107081

10. ATP:alpha-D-glucose 6-phosphotransferase, EC 2.7.1.1, 2.7.1.2
   ATP + ALPHA-D-GLUCOSE → H+ + ADP + 6-O-phosphonato-alpha-D-glucopyranose  (cytosol)
   Genes: GJPNBCKF_01114

11. ATP:D-fructose 6-phosphotransferase, EC 2.7.1.4
   ATP + FRUCTOSE → H+ + ADP + 6-O-phosphonato-beta-D-fructofuranose  (cytosol)
   Genes: GJPNBCKF_01395 or GJPNBCKF_02466